Riboflavin metabolism in Shewanella baltica
Subsystem of Shewanella_baltica_A7_bc53_testmultiplegenomes (TheMEMOLab/SalmonMicrobialGenomeAtlas_SMGA), a genome-scale metabolic model of Shewanella baltica. It holds 9 reactions and 9 genes.
The model file names no subsystems; reactions are grouped by the subsystem or pathway that their identifiers have in BiGG, VMH, KEGG or MetaCyc, so a group may be only a fragment of its pathway.

1. GTP 7 8 8 9 dihydrolase diphosphate forming, EC 3.5.4.25
   3 H2O + GTP => 3 H+ + Diphosphate + Formate + 2 5 Diamino 6 hydroxy 4 5 phosphoribosylamino pyrimidine  (cytosol)
   Genes: Shewanella_baltica_A7_bc53__testmultiplegenomes.RAST.CDS.3044 or Shewanella_baltica_A7_bc53__testmultiplegenomes.RAST.CDS.1293

2. 2 5 Diamino 6 hydroxy 4 5 phosphoribosylamino pyrimidine 2 aminohydrolase, EC 3.5.4.26
   H2O + H+ + 2 5 Diamino 6 hydroxy 4 5 phosphoribosylamino pyrimidine => Ammonium + 5-Amino-6-(5'-phosphoribosylamino)uracil  (cytosol)
   Genes: Shewanella_baltica_A7_bc53__testmultiplegenomes.RAST.CDS.3577 or Shewanella_baltica_A7_bc53__testmultiplegenomes.RAST.CDS.1291

3. 5 amino 6 5 phosphoribitylaminouracil NADP plus 1 oxidoreductase, EC 1.1.1.193
   NADP+ + 5-Amino-6-(5'-phosphoribitylamino)uracil <=> H+ + NADPH + 5-Amino-6-(5'-phosphoribosylamino)uracil  (cytosol)
   Genes: Shewanella_baltica_A7_bc53__testmultiplegenomes.RAST.CDS.1291

4. D ribulose 5 phosphate formate lyase L 3 4 dihydroxybutan 2 one 4 phosphate forming, EC 4.1.99.12
   D-Ribulose 5-phosphate => H+ + Formate + 3,4-dihydroxy-2-butanone 4-phosphate  (cytosol)
   Genes: Shewanella_baltica_A7_bc53__testmultiplegenomes.RAST.CDS.1293 or Shewanella_baltica_A7_bc53__testmultiplegenomes.RAST.CDS.150

5. 5 amino 6 D ribitylaminouracil butanedionetransferase, EC 2.5.1.78
   4-(1-D-Ribitylamino)-5-aminouracil + 3,4-dihydroxy-2-butanone 4-phosphate => 2 H2O + H+ + Phosphate + 6,7-Dimethyl-8-(1-D-ribityl)lumazine  (cytosol)
   Genes: Shewanella_baltica_A7_bc53__testmultiplegenomes.RAST.CDS.1294

6. 6 7 Dimethyl 8 1 D ribityllumazine 6 7 dimethyl 8 1 D ribityllumazine 2 3 butanediyltransferase, EC 2.5.1.9
   H+ + 2 6,7-Dimethyl-8-(1-D-ribityl)lumazine => Riboflavin + 4-(1-D-Ribitylamino)-5-aminouracil  (cytosol)
   Genes: Shewanella_baltica_A7_bc53__testmultiplegenomes.RAST.CDS.1292 or Shewanella_baltica_A7_bc53__testmultiplegenomes.RAST.CDS.2445

7. ATP riboflavin 5 phosphotransferase, EC 2.7.1.26
   ATP + Riboflavin <=> H+ + ADP + FMN  (cytosol)
   Genes: Shewanella_baltica_A7_bc53__testmultiplegenomes.RAST.CDS.3656

8. ATP FMN adenylyltransferase, EC 2.7.7.2
   ATP + FMN => Diphosphate + FAD  (cytosol)
   Genes: Shewanella_baltica_A7_bc53__testmultiplegenomes.RAST.CDS.3656

9. 2 5 diamino 6 ribitylamino 43H pyrimidinone 5 phosphate deaminase, EC 3.5.4.-
   H2O + H+ + 2,5-diamino-6-ribitylamino-4(3H)-pyrimidinone 5'-phosphate => Ammonium + 5-Amino-6-(5'-phosphoribitylamino)uracil  (cytosol)
   Genes: Shewanella_baltica_A7_bc53__testmultiplegenomes.RAST.CDS.1291 or Shewanella_baltica_A7_bc53__testmultiplegenomes.RAST.CDS.3577

Genes: Shewanella_baltica_A7_bc53__testmultiplegenomes.RAST.CDS.1292, Shewanella_baltica_A7_bc53__testmultiplegenomes.RAST.CDS.2445, Shewanella_baltica_A7_bc53__testmultiplegenomes.RAST.CDS.3656, Shewanella_baltica_A7_bc53__testmultiplegenomes.RAST.CDS.3044, Shewanella_baltica_A7_bc53__testmultiplegenomes.RAST.CDS.1293, Shewanella_baltica_A7_bc53__testmultiplegenomes.RAST.CDS.1291, Shewanella_baltica_A7_bc53__testmultiplegenomes.RAST.CDS.3577, Shewanella_baltica_A7_bc53__testmultiplegenomes.RAST.CDS.1294, Shewanella_baltica_A7_bc53__testmultiplegenomes.RAST.CDS.150